Vitamins & Cofactor Biosynthesis in an organism or community that the file does not name
Subsystem of gapfilled (petemeng/metagenomics-best-practices), a genome-scale metabolic model of an organism or community that the file does not name. It holds 3 reactions and 1 gene.
The model file names no subsystems; reactions are grouped by the subsystem or pathway that their identifiers have in BiGG, VMH, KEGG or MetaCyc, so a group may be only a fragment of its pathway.

- 2 5 Diamino 6 hydroxy 4 5 phosphoribosylamino pyrimidine + H+ + NADH -> 2 5 diamino 6 ribitylamino 4 3H pyrimidinone 5 phosphate + NAD+ in the cytosol. DROPPRx, no gene assigned.
- Coenzyme ferredoxin 420-2 (oxidized) + H+ + Isopentenyl diphosphate + NADH -> Dimethylallyl diphosphate + Coenzyme ferredoxin 420-2 (reduced) + NAD+ in the cytosol. IPDDI3x, encoded by SGB_008__k141_31999_1.
- Coenzyme ferredoxin 420-2 (oxidized) + H+ + Isopentenyl diphosphate + NADPH -> Dimethylallyl diphosphate + Coenzyme ferredoxin 420-2 (reduced) + NADP+ in the cytosol. IPDDI3y, encoded by SGB_008__k141_31999_1.